Pathway: Glycine, serine and threonine metabolism - Lactococcus lactis subsp. cremoris SK11
KEGG pathway llc00260
Organism: Lactococcus lactis subsp. cremoris SK11 (Prokaryotes > Bacteria > Bacilli > Lactococcus)
The steps and any description are KEGG's general ones. This genome's genes are matched to them by orthology.
Class: Metabolism > Amino acid metabolism

[Threonine biosynthesis, aspartate => homoserine => threonine (module M00018, complete in this genome)]
1. L-Aspartate => 4-Phospho-L-aspartate. ATP + L-Aspartate <=> ADP + 4-Phospho-L-aspartate (R00480, EC 2.7.2.4). Catalysed by aspartate kinase: LACR_0783.
2. 4-Phospho-L-aspartate => L-Aspartate 4-semialdehyde. L-Aspartate 4-semialdehyde + Orthophosphate + NADP+ <=> 4-Phospho-L-aspartate + NADPH + H+ (R02291, EC 1.2.1.11). Catalysed by aspartate-semialdehyde dehydrogenase: LACR_1731.
3. L-Aspartate 4-semialdehyde <=> L-Homoserine. L-Homoserine + NAD+ <=> L-Aspartate 4-semialdehyde + NADH + H+ (R01773, EC 1.1.1.3). Catalysed by homoserine dehydrogenase: LACR_1280. Alternatively: L-Homoserine + NADP+ <=> L-Aspartate 4-semialdehyde + NADPH + H+ (R01775, EC 1.1.1.3). Catalysed by homoserine dehydrogenase: LACR_1280.
4. L-Homoserine => O-Phospho-L-homoserine. ATP + L-Homoserine <=> ADP + O-Phospho-L-homoserine (R01771, EC 2.7.1.39). Catalysed by homoserine kinase: LACR_1281.
5. O-Phospho-L-homoserine => L-Threonine. O-Phospho-L-homoserine + H2O <=> L-Threonine + Orthophosphate (R01466, EC 4.2.3.1). Catalysed by threonine synthase: LACR_2405.

[Serine biosynthesis, glycerate-3P => serine (module M00020, complete in this genome)]
1. 3-Phospho-D-glycerate <=> 3-Phosphonooxypyruvate. 3-Phospho-D-glycerate + NAD+ <=> 3-Phosphonooxypyruvate + NADH + H+ (R01513, EC 1.1.1.95). Catalysed by D-3-phosphoglycerate dehydrogenase / 2-oxoglutarate reductase: LACR_0620.
2. 3-Phosphonooxypyruvate <=> O-Phospho-L-serine. O-Phospho-L-serine + 2-Oxoglutarate <=> 3-Phosphonooxypyruvate + L-Glutamate (R04173, EC 2.6.1.52). Catalysed by phosphoserine aminotransferase: LACR_0619.
3. O-Phospho-L-serine => L-Serine. O-Phospho-L-serine + H2O <=> L-Serine + Orthophosphate (R00582, EC 3.1.3.3). Catalysed by phosphoserine phosphatase: LACR_0621.

[Further reactions]
* Glycine <=> L-Serine. 5,10-Methylenetetrahydrofolate + Glycine + H2O <=> Tetrahydrofolate + L-Serine (R00945, EC 2.1.2.1). Catalysed by glycine hydroxymethyltransferase: LACR_0617.
* L-Serine => Pyruvate. L-Serine <=> Pyruvate + Ammonia (R00220, EC 4.3.1.17). Catalysed by L-serine dehydratase: LACR_0888, LACR_0887.
* Dihydrolipoylprotein => Lipoylprotein. Dihydrolipoylprotein + NAD+ <=> Lipoylprotein + NADH + H+ (R03815, EC 1.8.1.4). Catalysed by dihydrolipoyl dehydrogenase: LACR_0048.
* L-Serine => L-Tryptophan. L-Serine + Indoleglycerol phosphate <=> L-Tryptophan + D-Glyceraldehyde 3-phosphate + H2O (R02722, EC 4.2.1.20). Catalysed by tryptophan synthase alpha chain: LACR_1548; tryptophan synthase beta chain: LACR_1549.
* D-Glycerate => 2-Phospho-D-glycerate. D-Glycerate + ATP <=> 2-Phospho-D-glycerate + ADP (R08572, EC 2.7.1.165). Catalysed by glycerate 2-kinase: LACR_0925.
* 2-Phospho-D-glycerate <=> 3-Phospho-D-glycerate (R01518, EC 5.4.2.11). Catalysed by 2,3-bisphosphoglycerate-dependent phosphoglycerate mutase: LACR_0382, LACR_1875.

[Modules complete in this genome]
* Serine biosynthesis, glycerate-3P => serine (M00020)
* Threonine biosynthesis, aspartate => homoserine => threonine (M00018)
